Organism: Mus musculus
Category: Metabolic
Propagated by homology from PW037505

## Summary
A triglyceride (TG, triacylglycerol, TAG, or triacylglyceride) is an ester derived from glycerol and three fatty acids. Triglycerides are the main constituents of body fat in humans and other animals, as well as vegetable fat. They are also present in the blood to enable the bidirectional transference of adipose fat and blood glucose from the liver, and are a major component of human skin oils. (Wikipedia) De novo biosynthesis of triglycerides is also known as the phosphatidic acid pathway, and it is mainly associated with the liver and adipose tissue. All membrane-localized enzymes are coloured dark green in the image. First, dihydroxyacetone phosphate (or glycerone phosphate) from glycolysis is used by the cytosolic enzyme glycerol-3-phosphate dehydrogenase [NAD(+)] to synthesize sn-glycerol 3-phosphate. Second, the mitochondrial outer membrane enzyme glycerol-3-phosphate acyltransferase esterifies an acyl-group to the sn-1 position of sn-glycerol 3-phosphate to form 1-acyl-sn-glycerol 3-phosphate (lysophosphatidic acid or LPA). The next three steps are localized to the endoplasmic reticulum membrane. The enzyme 1-acyl-sn-glycerol-3-phosphate acyltransferase converts LPA into phosphatidic acid (1,2-diacyl-sn-glycerol 3-phosphate) by esterifying an acyl-group to the sn-2 position of the glycerol backbone. Next, magnesium-dependent phosphatidate phosphatase catalyzes the conversion of phosphatidic acid into diacylglycerol. Last, the enzyme diacylglycerol O-acyltransferase synthesizes triacylglycerol from diacylglycerol and a fatty acyl-CoA.

## Reactions among these elements
1. Dihydroxyacetone phosphate + NADH => Glycerol 3-phosphate + NAD; enzyme: Glycerol-3-phosphate dehydrogenase [NAD(+)], cytoplasmic (Gpd1)
2. Docosanoyl-CoA + Glycerol 3-phosphate => Coenzyme A + LysoPA(22:0/0:0); enzyme: Glycerol-3-phosphate acyltransferase (Gpam)
3. LysoPA(22:0/0:0) + Isohexadecanoyl-CoA => Coenzyme A + PA(22:0/i-16:0); enzyme: 1-Acyl-sn-glycerol-3-phosphate acyltransferase (Agpat2)
4. PA(22:0/i-16:0) + Water => DG(22:0/i-16:0/0:0) + Phosphate; enzyme: Phosphatidate phosphatase (Lpin1)
5. DG(22:0/i-16:0/0:0) + Nonadecanoyl-CoA => TG(22:0/i-16:0/19:0) + Coenzyme A; enzyme: Diacylglycerol O-acyltransferase

## Proteins
Glycerol-3-phosphate dehydrogenase [NAD(+)], cytoplasmic (Gpd1, P13707); Glycerol-3-phosphate dehydrogenase [NAD(+)], cytoplasmic (Gpd1, Q5DTS5); Glycerol-3-phosphate acyltransferase; 1-acyl-sn-glycerol-3-phosphate acyltransferase

## Genes in the diagram
Gpam, Agpat1, Lpin1, Dgat1

## Metabolites
Coenzyme A; DG(22:0/i-16:0/0:0); Dihydroxyacetone phosphate; Docosanoyl-CoA; Glycerol 3-phosphate; Hydrogen Ion; Isohexadecanoyl-CoA; LysoPA(22:0/0:0); NAD; NADH; Nonadecanoyl-CoA; PA(22:0/i-16:0); Phosphate; TG(22:0/i-16:0/19:0); Water

Pathway: De Novo Triacylglycerol Biosynthesis TG(22:0/i-16:0/19:0) (PW144020)